Biosynthesis of amino acids - Echinops telfairi (small Madagascar hedgehog)
KEGG pathway etf01230
Organism: Echinops telfairi (small Madagascar hedgehog) (Eukaryotes > Animals > Mammals > other Eutheria)
Derived from the reference map by orthology, which does not show that the pathway is active here.
Class: Pathway map

[Glycolysis, core module involving three-carbon compounds (module M00002, complete in this genome)]
1) Glycerone phosphate <=> D-Glyceraldehyde 3-phosphate. D-Glyceraldehyde 3-phosphate <=> Glycerone phosphate (R01015, EC 5.3.1.1). Catalysed by triosephosphate isomerase (TIM): TPI1 (101638604).
2) D-Glyceraldehyde 3-phosphate <=> 3-Phospho-D-glyceroyl phosphate. D-Glyceraldehyde 3-phosphate + Orthophosphate + NAD+ <=> 3-Phospho-D-glyceroyl phosphate + NADH + H+ (R01061, EC 1.2.1.12). Catalysed by glyceraldehyde 3-phosphate dehydrogenase (phosphorylating): 101640691, 101644672, 101645056, 101652412, 101652698, 101659821, GAPDH (101659943), 105978642, 105979225, 115871329.
3) 3-Phospho-D-glyceroyl phosphate <=> 3-Phospho-D-glycerate. ATP + 3-Phospho-D-glycerate <=> ADP + 3-Phospho-D-glyceroyl phosphate (R01512, EC 2.7.2.3). Catalysed by phosphoglycerate kinase: PGK2 (101645446), 101646663, PGK1 (101655328), 123522566.
4) 3-Phospho-D-glycerate <=> 2-Phospho-D-glycerate. 2-Phospho-D-glycerate <=> 3-Phospho-D-glycerate (R01518, EC 5.4.2.11). Catalysed by 2,3-bisphosphoglycerate-dependent phosphoglycerate mutase: PGAM2 (101644152), 101650832, PGAM1 (101654266), 101662326.
5) 2-Phospho-D-glycerate <=> Phosphoenolpyruvate. 2-Phospho-D-glycerate <=> Phosphoenolpyruvate + H2O (R00658, EC 4.2.1.11). Catalysed by enolase 1/2/3: 101639097, ENO2 (101639427), ENO1 (101646897), 101647802, 101657438, 101663836, ENO3 (101664517), 123521537, 123521673; enolase 4: ENO4 (101650941).
6) Phosphoenolpyruvate => Pyruvate. ATP + Pyruvate <=> ADP + Phosphoenolpyruvate (R00200, EC 2.7.1.40). Catalysed by pyruvate kinase: PKM (101656931); pyruvate kinase isozymes R/L: PKLR (101638962).

[Urea cycle (module M00029, complete in this genome)]
1) Ammonia => Carbamoyl phosphate. 2 ATP + Ammonia + CO2 + H2O <=> 2 ADP + Orthophosphate + Carbamoyl phosphate (R00149, EC 6.3.4.16). Catalysed by carbamoyl-phosphate synthase (ammonia): CPS1 (101651869).
2) Carbamoyl phosphate + L-Ornithine => L-Citrulline. Carbamoyl phosphate + L-Ornithine <=> Orthophosphate + L-Citrulline (R01398, EC 2.1.3.3). Catalysed by ornithine carbamoyltransferase: OTC (101642101).
3) L-Citrulline + L-Aspartate => N-(L-Arginino)succinate. ATP + L-Citrulline + L-Aspartate <=> AMP + Diphosphate + N-(L-Arginino)succinate (R01954, EC 6.3.4.5). Catalysed by argininosuccinate synthase: ASS1 (101660926).
4) N-(L-Arginino)succinate => L-Arginine + Fumarate. N-(L-Arginino)succinate <=> Fumarate + L-Arginine (R01086, EC 4.3.2.1). Catalysed by argininosuccinate lyase: ASL (101639417).
5) L-Arginine => L-Ornithine + Urea. L-Arginine + H2O <=> L-Ornithine + Urea (R00551, EC 3.5.3.1). Catalysed by arginase: ARG2 (101640125), ARG1 (101658013).

[Pentose phosphate pathway, non-oxidative phase, fructose-6P => ribose-5P (module M00007, complete in this genome)]
1) D-Fructose 6-phosphate + D-Glyceraldehyde 3-phosphate <=> D-Erythrose 4-phosphate + D-Xylulose 5-phosphate (R01067, EC 2.2.1.1). Catalysed by transketolase: TKTL2 (101649198), TKT (101649776), TKTL1 (101662108).
2) D-Erythrose 4-phosphate + D-Fructose 6-phosphate <=> Sedoheptulose 7-phosphate + D-Glyceraldehyde 3-phosphate. Sedoheptulose 7-phosphate + D-Glyceraldehyde 3-phosphate <=> D-Erythrose 4-phosphate + D-Fructose 6-phosphate (R08575, EC 2.2.1.2). Catalysed by transaldolase: TALDO1 (101638041).
3) Sedoheptulose 7-phosphate + D-Glyceraldehyde 3-phosphate <=> D-Ribose 5-phosphate + D-Xylulose 5-phosphate (R01641, EC 2.2.1.1). Catalysed by transketolase: TKTL2, TKT, TKTL1.
4) D-Xylulose 5-phosphate <=> D-Ribulose 5-phosphate. D-Ribulose 5-phosphate <=> D-Xylulose 5-phosphate (R01529, EC 5.1.3.1). Catalysed by ribulose-phosphate 3-epimerase: RPE (101650636), 101651713.
5) D-Ribulose 5-phosphate <=> D-Ribose 5-phosphate. D-Ribose 5-phosphate <=> D-Ribulose 5-phosphate (R01056, EC 5.3.1.6). Catalysed by ribose 5-phosphate isomerase A: RPIA (101647233).

[Serine biosynthesis, glycerate-3P => serine (module M00020, complete in this genome)]
1) 3-Phospho-D-glycerate <=> 3-Phosphonooxypyruvate. 3-Phospho-D-glycerate + NAD+ <=> 3-Phosphonooxypyruvate + NADH + H+ (R01513, EC 1.1.1.95). Catalysed by D-3-phosphoglycerate dehydrogenase / 2-oxoglutarate reductase: PHGDH (101663979).
2) 3-Phosphonooxypyruvate <=> O-Phospho-L-serine. O-Phospho-L-serine + 2-Oxoglutarate <=> 3-Phosphonooxypyruvate + L-Glutamate (R04173, EC 2.6.1.52). Catalysed by phosphoserine aminotransferase: PSAT1 (101655603).
3) O-Phospho-L-serine => L-Serine. O-Phospho-L-serine + H2O <=> L-Serine + Orthophosphate (R00582, EC 3.1.3.3). Catalysed by phosphoserine phosphatase: PSPH (101638279).

[Proline biosynthesis, glutamate => proline (module M00015, complete in this genome)]
1) L-Glutamate => L-Glutamyl 5-phosphate. ATP + L-Glutamate <=> ADP + L-Glutamyl 5-phosphate (R00239, EC 2.7.2.11). Catalysed by delta-1-pyrroline-5-carboxylate synthetase: ALDH18A1 (101652374).
2) L-Glutamyl 5-phosphate => L-Glutamate 5-semialdehyde. L-Glutamate 5-semialdehyde + Orthophosphate + NADP+ <=> L-Glutamyl 5-phosphate + NADPH + H+ (R03313, EC 1.2.1.41). Catalysed by delta-1-pyrroline-5-carboxylate synthetase: ALDH18A1.
3) L-Glutamate 5-semialdehyde => (S)-1-Pyrroline-5-carboxylate. L-Glutamate 5-semialdehyde <=> (S)-1-Pyrroline-5-carboxylate + H2O (R03314). Non-enzymatic.
4) (S)-1-Pyrroline-5-carboxylate => L-Proline. L-Proline + NADP+ <=> (S)-1-Pyrroline-5-carboxylate + NADPH + H+ (R01251, EC 1.5.1.2). Catalysed by pyrroline-5-carboxylate reductase: PYCR3 (101645676), 101647332, PYCR2 (101652161), PYCR1 (101661648).

[Cysteine biosynthesis, homocysteine + serine => cysteine (module M00338, complete in this genome)]
1) L-Serine + L-Homocysteine => L-Cystathionine. L-Serine + L-Homocysteine <=> L-Cystathionine + H2O (R01290, EC 4.2.1.22). Catalysed by cystathionine beta-synthase: CBS (101645570).
2) L-Cystathionine => L-Cysteine. L-Cystathionine + H2O <=> L-Cysteine + Ammonia + 2-Oxobutanoate (R01001, EC 4.4.1.1). Catalysed by cystathionine gamma-lyase: CTH (101657274).

[Citrate cycle, first carbon oxidation, oxaloacetate => 2-oxoglutarate (module M00010, partly present)]
1) Oxaloacetate + Acetyl-CoA => Citrate. Reaction R00351. No gene is listed for this step.
2) Citrate => Isocitrate. Citrate <=> cis-Aconitate + H2O (R01325, EC 4.2.1.3). Catalysed by aconitate hydratase: ACO2 (101649054), ACO1 (101663547). Then: Isocitrate <=> cis-Aconitate + H2O (R01900, EC 4.2.1.3). Catalysed by aconitate hydratase: ACO2, ACO1. Alternatively: Citrate <=> Isocitrate (R01324, EC 4.2.1.3). Catalysed by aconitate hydratase: ACO2, ACO1.
3) Isocitrate => 2-Oxoglutarate. Isocitrate + NADP+ <=> Oxalosuccinate + NADPH + H+ (R01899, EC 1.1.1.42). Catalysed by isocitrate dehydrogenase: IDH1 (101649377), IDH2 (101656187). Then: Oxalosuccinate <=> 2-Oxoglutarate + CO2 (R00268, EC 1.1.1.42). Catalysed by isocitrate dehydrogenase: IDH1, IDH2. Alternatively: Isocitrate + NADP+ <=> 2-Oxoglutarate + CO2 + NADPH + H+ (R00267, EC 1.1.1.42). Catalysed by isocitrate dehydrogenase: IDH1, IDH2. Alternatively: Isocitrate + NAD+ <=> 2-Oxoglutarate + CO2 + NADH + H+ (R00709, EC 1.1.1.41). Catalysed by isocitrate dehydrogenase (NAD+): IDH3B (101641992), IDH3G (101655016), 101655094, IDH3A (101655722), 105979441.

[Further reactions]
3-Methyl-2-oxobutanoic acid <=> L-Valine. L-Valine + 2-Oxoglutarate <=> 3-Methyl-2-oxobutanoic acid + L-Glutamate (R01214, EC 2.6.1.42). Catalysed by branched-chain amino acid aminotransferase: BCAT2 (101649521), BCAT1 (101663483).
(S)-3-Methyl-2-oxopentanoic acid <=> L-Isoleucine. L-Isoleucine + 2-Oxoglutarate <=> (S)-3-Methyl-2-oxopentanoic acid + L-Glutamate (R02199, EC 2.6.1.42). Catalysed by branched-chain amino acid aminotransferase: BCAT2, BCAT1.
L-Homocysteine => L-Methionine. 5-Methyltetrahydrofolate + L-Homocysteine <=> Tetrahydrofolate + L-Methionine (R00946, EC 2.1.1.13). Catalysed by 5-methyltetrahydrofolate--homocysteine methyltransferase: MTR (101642893).
L-Glutamate => N-Acetyl-L-glutamate. Acetyl-CoA + L-Glutamate <=> CoA + N-Acetyl-L-glutamate (R00259, EC 2.3.1.1). Catalysed by N-acetylglutamate synthase: NAGS (101639107).
L-Threonine => 2-Oxobutanoate. L-Threonine <=> 2-Oxobutanoate + Ammonia (R00996, EC 4.3.1.19). Catalysed by L-serine/L-threonine ammonia-lyase: SDS (101646173), SDSL (101646493).
L-Methionine => S-Adenosyl-L-methionine. Orthophosphate + Diphosphate + S-Adenosyl-L-methionine <=> ATP + L-Methionine + H2O (R00177, EC 2.5.1.6). Catalysed by S-adenosylmethionine synthetase: 101639927, 101650052, MAT1A (101650586), MAT2B (101655070), 101656015, 101656320, 101656637, 101660439.
N-Acetylornithine => L-Ornithine. N-Acetylornithine + H2O <=> Acetate + L-Ornithine (R00669, EC 3.5.1.14). Catalysed by aminoacylase: ACY1 (101642516).
D-Fructose 6-phosphate <=> D-Fructose 1,6-bisphosphate. ATP + D-Fructose 6-phosphate <=> ADP + D-Fructose 1,6-bisphosphate (R00756, EC 2.7.1.11). Catalysed by 6-phosphofructokinase 1: PFKL (101641467), PFKM (101653492), PFKP (101660140).
D-Fructose 1,6-bisphosphate <=> D-Glyceraldehyde 3-phosphate. D-Fructose 1,6-bisphosphate <=> Glycerone phosphate + D-Glyceraldehyde 3-phosphate (R01068, EC 4.1.2.13). Catalysed by fructose-bisphosphate aldolase, class I: ALDOA (101642156), 101646873, ALDOB (101648892), 101651515, ALDOC (101656289).
Phenylpyruvate => L-Phenylalanine. L-Phenylalanine + 2-Oxoglutarate <=> Phenylpyruvate + L-Glutamate (R00694, EC 2.6.1.1). Catalysed by aspartate aminotransferase, cytoplasmic: GOT1 (101641395), GOT1L1 (101645666).
3-(4-Hydroxyphenyl)pyruvate => L-Tyrosine. L-Tyrosine + 2-Oxoglutarate <=> 3-(4-Hydroxyphenyl)pyruvate + L-Glutamate (R00734, EC 2.6.1.1). Catalysed by aspartate aminotransferase, cytoplasmic: GOT1, GOT1L1.
D-Ribose 5-phosphate => 5-Phospho-alpha-D-ribose 1-diphosphate. ATP + D-Ribose 5-phosphate <=> AMP + 5-Phospho-alpha-D-ribose 1-diphosphate (R01049, EC 2.7.6.1). Catalysed by ribose-phosphate pyrophosphokinase: PRPS1 (101651382), PRPS1L1 (101661398), PRPS2 (101663112).
Pyruvate => Oxaloacetate. ATP + Pyruvate + HCO3- <=> ADP + Orthophosphate + Oxaloacetate (R00344, EC 6.4.1.1). Catalysed by pyruvate carboxylase: PC (101650489).
L-Aspartate <=> Oxaloacetate. L-Aspartate + 2-Oxoglutarate <=> Oxaloacetate + L-Glutamate (R00355, EC 2.6.1.1). Catalysed by aspartate aminotransferase, cytoplasmic: GOT1, GOT1L1.
L-Aspartate => L-Asparagine. ATP + L-Aspartate + L-Glutamine + H2O <=> AMP + Diphosphate + L-Asparagine + L-Glutamate (R00578, EC 6.3.5.4). Catalysed by asparagine synthase (glutamine-hydrolysing): ASNS (101652606).
L-Glutamate => L-Glutamine. ATP + L-Glutamate + Ammonia <=> ADP + Orthophosphate + L-Glutamine (R00253, EC 6.3.1.2). Catalysed by glutamine synthetase: GLUL (105978980).
Glycine <=> L-Serine. 5,10-Methylenetetrahydrofolate + Glycine + H2O <=> Tetrahydrofolate + L-Serine (R00945, EC 2.1.2.1). Catalysed by glycine hydroxymethyltransferase: SHMT1 (101646193), SHMT2 (101655206).
L-Serine => Pyruvate. L-Serine <=> Pyruvate + Ammonia (R00220, EC 4.3.1.17, 4.3.1.19). Catalysed by L-serine/L-threonine ammonia-lyase: SDS, SDSL.
2-Oxoglutarate <=> L-Glutamate. L-Alanine + 2-Oxoglutarate <=> Pyruvate + L-Glutamate (R00258, EC 2.6.1.2). Catalysed by alanine transaminase: GPT (101639357), GPT2 (101643182).
(S)-1-Pyrroline-5-carboxylate => L-Proline. L-Proline + NAD+ <=> (S)-1-Pyrroline-5-carboxylate + NADH + H+ (R01248, EC 1.5.1.2). Catalysed by pyrroline-5-carboxylate reductase: PYCR3, 101647332, PYCR2, PYCR1.
L-Phenylalanine => L-Tyrosine. Tetrahydrobiopterin + L-Phenylalanine + Oxygen <=> Dihydrobiopterin + L-Tyrosine + H2O (R01795, EC 1.14.16.1). Catalysed by phenylalanine-4-hydroxylase: PAH (101643789).
L-Leucine <=> 4-Methyl-2-oxopentanoate. L-Leucine + 2-Oxoglutarate <=> 4-Methyl-2-oxopentanoate + L-Glutamate (R01090, EC 2.6.1.42). Catalysed by branched-chain amino acid aminotransferase: BCAT2, BCAT1.

[Modules complete in this genome]
Serine biosynthesis, glycerate-3P => serine (M00020)
Urea cycle (M00029)
Cysteine biosynthesis, homocysteine + serine => cysteine (M00338)
Glycolysis, core module involving three-carbon compounds (M00002)
PRPP biosynthesis, ribose-5P => PRPP (M00005)
Pentose phosphate pathway, non-oxidative phase, fructose-6P => ribose-5P (M00007)
Proline biosynthesis, glutamate => proline (M00015)
Arginine biosynthesis, ornithine => arginine (M00844)
